Lactobacillus plantarum strain Nizo2855 (Tjmoutinho/Lactobacillus): Riboflavin metabolism
Organism: Lactiplantibacillus plantarum
8 reactions and 6 genes.
The model file names no subsystems; reactions are grouped by the subsystem or pathway that their identifiers have in BiGG, VMH, KEGG or MetaCyc, so a group may be only a fragment of its pathway.

1. D-ribulose 5-phosphate formate-lyase (L-3,4-dihydroxybutan-2-one 4-phosphate-forming), EC 4.1.99.12
   D-Ribulose5-phosphate -> Formate + H+ + 3-4-dihydroxy-2-butanone4-phosphate  (cytosol)
   Genes: 1590_._219_._peg_._13 and 1590_._219_._peg_._13

2. 5-amino-6-(D-ribitylamino)uracil butanedionetransferase, EC 2.5.1.78
   4--1-D-Ribitylamino-5-aminouracil + 3-4-dihydroxy-2-butanone4-phosphate <-> 2 H2O + Phosphate + H+ + 6-7-Dimethyl-8--1-D-ribityllumazine  (cytosol)
   Genes: 1590_._219_._peg_._14

3. 6,7-Dimethyl-8-(1-D-ribityl)lumazine:6,7-dimethyl-8-(1-D-ribityl)lumazine 2,3-butanediyltransferase, EC 2.5.1.9
   H+ + 2 6-7-Dimethyl-8--1-D-ribityllumazine -> Riboflavin + 4--1-D-Ribitylamino-5-aminouracil  (cytosol)
   Genes: 1590_._219_._peg_._12

4. ATP:riboflavin 5'-phosphotransferase, EC 2.7.1.26
   ATP + Riboflavin <-> ADP + FMN + H+  (cytosol)
   Genes: (1590_._219_._peg_._1092 or 1590_._219_._peg_._510) and (1590_._219_._peg_._1092 or 1590_._219_._peg_._510)

5. ATP:FMN adenylyltransferase, EC 2.7.7.2
   ATP + FMN -> PPi + FAD  (cytosol)
   Genes: (1590_._219_._peg_._1092 or 1590_._219_._peg_._510) and (1590_._219_._peg_._1092 or 1590_._219_._peg_._510)

6. GTP 7,8-8,9-dihydrolase (diphosphate-forming), EC 3.5.4.25
   3 H2O + GTP -> PPi + Formate + 3 H+ + 2,5-Diamino-6-(5'-phosphoribosylamino)-4-pyrimidineone  (cytosol)
   Genes: 1590_._219_._peg_._13

7. 2,5-Diamino-6-hydroxy-4-(5-phosphoribosylamino)-pyrimidine 2-aminohydrolase, EC 3.5.4.26
   H2O + H+ + 2,5-Diamino-6-(5'-phosphoribosylamino)-4-pyrimidineone -> NH3 + 5-Amino-6--5-phosphoribosylaminouracil  (cytosol)
   Genes: 1590_._219_._peg_._11 and 1590_._219_._peg_._11

8. 5-amino-6-(5-phosphoribitylamino)uracil:NADP+ 1'-oxidoreductase, EC 1.1.1.193
   NADP + 5-Amino-6--5-phosphoribitylaminouracil <-> NADPH + H+ + 5-Amino-6--5-phosphoribosylaminouracil  (cytosol)
   Genes: 1590_._219_._peg_._11 or 1590_._219_._peg_._11